Organism: Citrobacter amalonaticus
Category: Metabolite Pathway / Metabolic
Propagated by homology from SMP0653502

Summary
The metabolism of 1-Acyl-sn-glycero-3-phosphoethanolamine compounds represents a tightly coordinated sequence of biosynthetic and degradative processes that connect lipid metabolism with central carbon pathways such as glycolysis. The pathway typically begins with the formation of glycerol 3-phosphate, generated through the NADPH-dependent reduction of dihydroxyacetone phosphate (DHAP) by glycerol-3-phosphate dehydrogenase, linking the lipid pathway to glycolytic intermediates. This glycerol 3-phosphate then serves as a foundational scaffold for phospholipid biosynthesis. In the first acylation step, glycerol-3-phosphate acyltransferase transfers an acyl group from a corresponding acyl-CoA (such as lauroyl-, myristoyl-, or palmitoyl-CoA) to the sn-1 position, producing a lysophosphatidic acid (LysoPA) species. A second acyl chain, typically unsaturated, is added at the sn-2 position by 1-acylglycerol-3-phosphate O-acyltransferase, forming a fully acylated phosphatidic acid (PA). This PA is then activated by CDP-diglyceride synthetase using cytidine triphosphate (CTP) to yield CDP-diacylglycerol (CDP-DG), a key intermediate in the biosynthesis of phospholipids. Through the action of phosphatidylserine synthase, L-serine is incorporated to form phosphatidylserine (PS), which is subsequently decarboxylated by phosphatidylserine decarboxylase to produce phosphatidylethanolamine (PE). This PE can then undergo N-acylation of its ethanolamine headgroup, catalyzed by phospholipase A1, which transfers an additional acyl group (often saturated) from an acyl-CoA to form 1-Acyl-sn-glycero-3-phosphoethanolamine (N-acyl-PE). At this point, the N-acyl-PE molecule may function as a membrane-associated signaling or structural lipid. However, it can also be routed back into central metabolism. Glycerophosphoryl diester phosphodiesterase hydrolyzes the compound to yield 1-acyl-sn-glycerol 3-phosphate, ethanolamine, and a proton. The liberated ethanolamine is further catabolized by ethanolamine ammonia-lyase, which converts it into acetaldehyde and ammonia. Acetaldehyde is then oxidized by acetaldehyde dehydrogenase in the presence of NAD⁺ and Coenzyme A to form acetyl-CoA, a core metabolic intermediate that feeds directly into the TCA cycle or glycolysis via the acetyl-CoA.

Pathway: 1-Acyl-sn-glycero-3-phosphoglycerol (N-C16:0) metabolism (SMP0697617)